alpha-Linolenic acid metabolism in an organism or community that the file does not name
Subsystem of HOT1A3_Majority_nogap_model_SEED_model (wosnat/HOT1A3-model), a genome-scale metabolic model of an organism or community that the file does not name. It holds 4 reactions and 2 genes.
The model file names no subsystems; reactions are grouped by the subsystem or pathway that their identifiers have in BiGG, VMH, KEGG or MetaCyc, so a group may be only a fragment of its pathway.

- 3-Hydroxy-OPC4-CoA <-> H2O + trans-2-Enoyl-OPC4-CoA in the cytosol_0. rxn07687 (EC 4.2.1.17, 4.2.1.74), encoded by ACZ81_RS08710.
- H2O + (+)-7-Isojasmonic acid CoA -> CoA + 2 H+ + (+)-7-Isojasmonic acid in the cytosol_0. rxn07692 (EC 3.2.1.-), encoded by ACZ81_RS05035.
- 3-Hydroxy-OPC8-CoA <-> H2O + trans-2-Enoyl-OPC8-CoA in the cytosol_0. rxn07679 (EC 4.2.1.17, 4.2.1.74), encoded by ACZ81_RS08710.
- 3-Hydroxy-OPC6-CoA <-> H2O + trans-2-Enoyl-OPC6-CoA in the cytosol_0. rxn07683 (EC 4.2.1.17, 4.2.1.74), encoded by ACZ81_RS08710.

Genes: ACZ81_RS08710, ACZ81_RS05035